A KEGG organism pathway
Organism: Psychrobacter sp. P2G3 (Prokaryotes > Bacteria > other Gammaproteobacteria > Psychrobacter)
The steps and any description are KEGG's general ones. This genome's genes are matched to them by orthology.

[Reaction sequence 1 (genes listed for only part of it)]
1) Sulfur-carrier protein => Adenylyl-[sulfur-carrier protein]. Reaction R07459. No gene is listed for this step.
2) Adenylyl-[sulfur-carrier protein] => Thiocarboxy-[sulfur-carrier protein]. Reaction R07461. No gene is listed for this step.
3) New starting compound: L-Tyrosine => Iminoglycine. Reaction R10246. No gene is listed for this step.
4) 1-Deoxy-D-xylulose 5-phosphate + Iminoglycine + Thiocarboxy-[sulfur-carrier protein] => 2-[(2R,5Z)-2-Carboxy-4-methylthiazol-5(2H)-ylidene]ethyl phosphate. 1-Deoxy-D-xylulose 5-phosphate + Iminoglycine + Thiocarboxy-[sulfur-carrier protein] <=> 2-[(2R,5Z)-2-Carboxy-4-methylthiazol-5(2H)-ylidene]ethyl phosphate + Sulfur-carrier protein + 2 H2O (R10247, EC 2.8.1.10). Catalysed by thiazole synthase: AK823_01510.
5) 2-[(2R,5Z)-2-Carboxy-4-methylthiazol-5(2H)-ylidene]ethyl phosphate => 2-(2-Carboxy-4-methylthiazol-5-yl)ethyl phosphate. Reaction R09977. No gene is listed for this step.
6) New starting compound: Aminoimidazole ribotide => 4-Amino-2-methyl-5-(phosphooxymethyl)pyrimidine. Aminoimidazole ribotide + S-Adenosyl-L-methionine <=> 4-Amino-2-methyl-5-(phosphooxymethyl)pyrimidine + 5'-Deoxyadenosine + L-Methionine + Formate + CO (R03472, EC 4.1.99.17). Catalysed by phosphomethylpyrimidine synthase: AK823_00525.
7) 4-Amino-2-methyl-5-(phosphooxymethyl)pyrimidine => 4-Amino-5-hydroxymethyl-2-methylpyrimidine diphosphate. ATP + 4-Amino-2-methyl-5-(phosphooxymethyl)pyrimidine <=> ADP + 4-Amino-5-hydroxymethyl-2-methylpyrimidine diphosphate (R04509, EC 2.7.4.7). Catalysed by hydroxymethylpyrimidine/phosphomethylpyrimidine kinase: AK823_01040.
8) 4-Amino-5-hydroxymethyl-2-methylpyrimidine diphosphate + 2-(2-Carboxy-4-methylthiazol-5-yl)ethyl phosphate => Thiamin monophosphate. 4-Amino-5-hydroxymethyl-2-methylpyrimidine diphosphate + 2-(2-Carboxy-4-methylthiazol-5-yl)ethyl phosphate <=> Thiamin monophosphate + Diphosphate + CO2 (R10712, EC 2.5.1.3). Catalysed by thiamine-phosphate pyrophosphorylase: AK823_03935.
9) Thiamin monophosphate => Thiamin diphosphate. ATP + Thiamin monophosphate <=> ADP + Thiamin diphosphate (R00617, EC 2.7.4.16). Catalysed by thiamine-monophosphate kinase: AK823_13095.

[Reaction sequence 2 (genes listed for only part of it)]
1) 5-(2-Hydroxyethyl)-4-methylthiazole => 4-Methyl-5-(2-phosphooxyethyl)thiazole. Reaction R04448. No gene is listed for this step.
2) New starting compound: 4-Amino-5-hydroxymethyl-2-methylpyrimidine => 4-Amino-2-methyl-5-(phosphooxymethyl)pyrimidine. ATP + 4-Amino-5-hydroxymethyl-2-methylpyrimidine <=> ADP + 4-Amino-2-methyl-5-(phosphooxymethyl)pyrimidine (R03471, EC 2.7.1.49). Catalysed by hydroxymethylpyrimidine/phosphomethylpyrimidine kinase: AK823_01040.
3) 4-Amino-2-methyl-5-(phosphooxymethyl)pyrimidine => 4-Amino-5-hydroxymethyl-2-methylpyrimidine diphosphate. Reaction R04509 (AK823_01040), as in step 7 of reaction sequence 1.
4) 4-Amino-5-hydroxymethyl-2-methylpyrimidine diphosphate + 4-Methyl-5-(2-phosphooxyethyl)thiazole => Thiamin monophosphate. 4-Amino-5-hydroxymethyl-2-methylpyrimidine diphosphate + 4-Methyl-5-(2-phosphooxyethyl)thiazole <=> Diphosphate + Thiamin monophosphate (R03223, EC 2.5.1.3). Catalysed by thiamine-phosphate pyrophosphorylase: AK823_03935.

[Further reactions]
Thiamin monophosphate => Thiamine. Thiamin monophosphate + H2O <=> Thiamine + Orthophosphate (R02135, EC 3.1.3.100). Catalysed by ribosome biogenesis GTPase / thiamine phosphate phosphatase: AK823_03840.
Thiamin diphosphate => Thiamin monophosphate. Thiamin diphosphate + H2O <=> Thiamin monophosphate + Orthophosphate (R00615, EC 3.6.1.-). Catalysed by ribosome biogenesis GTPase / thiamine phosphate phosphatase: AK823_03840.
Thiamin diphosphate => Thiamin triphosphate. Thiamin diphosphate + ADP <=> Thiamin triphosphate + AMP (R11319, EC 2.7.4.3). Catalysed by adenylate kinase: AK823_03820.
D-Glyceraldehyde 3-phosphate + Pyruvate => 1-Deoxy-D-xylulose 5-phosphate. Pyruvate + D-Glyceraldehyde 3-phosphate <=> 1-Deoxy-D-xylulose 5-phosphate + CO2 (R05636, EC 2.2.1.7). Catalysed by 1-deoxy-D-xylulose-5-phosphate synthase: AK823_01495.
[Enzyme]-cysteine + L-Cysteine => [Enzyme]-S-sulfanylcysteine. [Enzyme]-cysteine + L-Cysteine <=> [Enzyme]-S-sulfanylcysteine + L-Alanine (R07460, EC 2.8.1.7). Catalysed by cysteine desulfurase: AK823_08365.

The pathway described above: Thiamine metabolism - Psychrobacter sp. P2G3
KEGG pathway pspg00730
Class: Metabolism > Metabolism of cofactors and vitamins
